Pathway: Cysteine and methionine metabolism - Flagellimonas sp. MMG031
KEGG pathway fld00270
Organism: Flagellimonas sp. MMG031 (Prokaryotes > Bacteria > Bacteroidota > Flagellimonas)
Derived from the reference map by orthology, which does not show that the pathway is active here.
Only part of this genome's gene assignments is listed here.
Class: Metabolism > Amino acid metabolism

Cysteine and methionine are sulfur-containing amino acids. Cysteine is synthesized from serine through different pathways in different organism groups. In bacteria and plants, cysteine is converted from serine (via acetylserine) by transfer of hydrogen sulfide. In animals, methionine-derived homocysteine is used as sulfur source and its condensation product with serine (cystathionine) is converted to cysteine. Cysteine is metabolized to pyruvate in multiple routes. Methionine is an essential amino acid, which animals cannot synthesize. In bacteria and plants, methionine is synthesized from aspartate. S-Adenosylmethionine (SAM), synthesized from methionine and ATP, is a methyl group donor in many important transfer reactions including DNA methylation for regulation of gene expression. SAM may also be used to regenerate methionine in the methionine salvage pathway.

Methionine degradation (module M00035, complete in this genome):
1) L-Methionine => S-Adenosyl-L-methionine. Orthophosphate + Diphosphate + S-Adenosyl-L-methionine <=> ATP + L-Methionine + H2O (R00177, EC 2.5.1.6). Catalysed by S-adenosylmethionine synthetase: metK (ABNE31_06125).
2) S-Adenosyl-L-methionine => S-Adenosyl-L-homocysteine. S-Adenosyl-L-methionine + DNA cytosine <=> S-Adenosyl-L-homocysteine + 5-Methylcytosine in DNA (R04858, EC 2.1.1.37). Catalysed by DNA (cytosine-5)-methyltransferase 1: dcm (ABNE31_02675).
3) S-Adenosyl-L-homocysteine => L-Homocysteine. S-Adenosyl-L-homocysteine + H2O <=> Adenosine + L-Homocysteine (R00192, EC 3.13.2.1). Catalysed by adenosylhomocysteinase: ahcY (ABNE31_01445).
4) L-Serine + L-Homocysteine => L-Cystathionine. L-Serine + L-Homocysteine <=> L-Cystathionine + H2O (R01290, EC 4.2.1.22). Catalysed by cystathionine beta-synthase: ABNE31_10665.

Methionine biosynthesis, aspartate => homoserine => methionine (module M00017, partly present):
1) L-Aspartate => 4-Phospho-L-aspartate. ATP + L-Aspartate <=> ADP + 4-Phospho-L-aspartate (R00480, EC 2.7.2.4). Catalysed by aspartate kinase: ABNE31_04250; bifunctional aspartokinase / homoserine dehydrogenase 1: thrA (ABNE31_06135), thrA (ABNE31_08340).
2) 4-Phospho-L-aspartate => L-Aspartate 4-semialdehyde. L-Aspartate 4-semialdehyde + Orthophosphate + NADP+ <=> 4-Phospho-L-aspartate + NADPH + H+ (R02291, EC 1.2.1.11). Catalysed by aspartate-semialdehyde dehydrogenase: ABNE31_02405.
3) L-Aspartate 4-semialdehyde <=> L-Homoserine. L-Homoserine + NAD+ <=> L-Aspartate 4-semialdehyde + NADH + H+ (R01773, EC 1.1.1.3). Catalysed by bifunctional aspartokinase / homoserine dehydrogenase 1: thrA. Alternatively: L-Homoserine + NADP+ <=> L-Aspartate 4-semialdehyde + NADPH + H+ (R01775, EC 1.1.1.3). Catalysed by bifunctional aspartokinase / homoserine dehydrogenase 1: thrA.
4) L-Homoserine <=> O-Succinyl-L-homoserine. Reaction R01777.
5) O-Succinyl-L-homoserine => L-Cystathionine. Reaction R03260.
6) From the product of step 3: L-Homoserine => O-Phospho-L-homoserine. Reaction R01771.
7) O-Phospho-L-homoserine => L-Cystathionine. Reaction R13363.
8) L-Cystathionine => L-Homocysteine. L-Cystathionine + H2O <=> L-Homocysteine + Ammonia + Pyruvate (R01286, EC 4.4.1.13). Catalysed by cysteine-S-conjugate beta-lyase: ABNE31_01865, ABNE31_10460.
9) L-Homocysteine => L-Methionine. Reaction R00946 or R04405.

Further reactions:
- L-Serine <=> O-Acetyl-L-serine. L-Serine + Acetyl-CoA <=> O-Acetyl-L-serine + CoA (R00586, EC 2.3.1.30). Catalysed by serine O-acetyltransferase: epsC (ABNE31_11260).
- L-Cysteine <=> Pyruvate. L-Cysteine + H2O <=> Hydrogen sulfide + Pyruvate + Ammonia (R00782, EC 4.4.1.13). Catalysed by cysteine-S-conjugate beta-lyase: ABNE31_01865, ABNE31_10460.
- L-Cystine => Thiocysteine. L-Cystine + H2O <=> Pyruvate + Ammonia + Thiocysteine (R02408, EC 4.4.1.13). Catalysed by cysteine-S-conjugate beta-lyase: ABNE31_01865, ABNE31_10460.
- O-Phospho-L-serine <=> 3-Phosphonooxypyruvate. O-Phospho-L-serine + 2-Oxoglutarate <=> 3-Phosphonooxypyruvate + L-Glutamate (R04173, EC 2.6.1.52). Catalysed by phosphoserine aminotransferase: serC (ABNE31_11030).
- O-Acetyl-L-serine => S-Sulfo-L-cysteine. O-Acetyl-L-serine + Thiosulfate <=> S-Sulfo-L-cysteine + Acetate (R03132, EC 2.5.1.144). Catalysed by S-sulfo-L-cysteine synthase (O-acetyl-L-serine-dependent): cysM (ABNE31_11255).
- (2R)-3-Sulfolactate <=> 3-Sulfopyruvate. (2R)-3-Sulfolactate + NAD+ <=> 3-Sulfopyruvate + NADH + H+ (R07136, EC 1.1.1.37). Catalysed by malate dehydrogenase: mdh (ABNE31_16095).

Modules complete in this genome:
- Methionine degradation (M00035)
